# Pentose phosphate pathway - Altererythrobacter sp. N1
KEGG pathway altn00030
Organism: Altererythrobacter sp. N1 (Prokaryotes > Bacteria > Alphaproteobacteria > Altererythrobacter)
Projected from a reference pathway through KEGG orthologs, so not all of it need apply to this organism.
Only part of this genome's gene assignments is listed here.
Class: Metabolism > Carbohydrate metabolism

## Pentose phosphate pathway, non-oxidative phase, fructose-6P => ribose-5P (module M00007, complete in this genome)
Step 1: D-Fructose 6-phosphate + D-Glyceraldehyde 3-phosphate <=> D-Erythrose 4-phosphate + D-Xylulose 5-phosphate. Reaction R01067.
Step 2: D-Erythrose 4-phosphate + D-Fructose 6-phosphate <=> Sedoheptulose 7-phosphate + D-Glyceraldehyde 3-phosphate. Sedoheptulose 7-phosphate + D-Glyceraldehyde 3-phosphate <=> D-Erythrose 4-phosphate + D-Fructose 6-phosphate (R08575, EC 2.2.1.2). Catalysed by transaldolase: fsa (LBX01_13465).
Step 3: Sedoheptulose 7-phosphate + D-Glyceraldehyde 3-phosphate <=> D-Ribose 5-phosphate + D-Xylulose 5-phosphate. Reaction R01641.
Step 4: D-Xylulose 5-phosphate <=> D-Ribulose 5-phosphate. D-Ribulose 5-phosphate <=> D-Xylulose 5-phosphate (R01529, EC 5.1.3.1). Catalysed by ribulose-phosphate 3-epimerase: rpe (LBX01_05345).
Step 5: D-Ribulose 5-phosphate <=> D-Ribose 5-phosphate. D-Ribose 5-phosphate <=> D-Ribulose 5-phosphate (R01056, EC 5.3.1.6). Catalysed by ribose 5-phosphate isomerase B: rpiB (LBX01_12360).

## Entner-Doudoroff pathway, glucose-6P => glyceraldehyde-3P + pyruvate (module M00008, complete in this genome)
Step 1: beta-D-Glucose 6-phosphate => D-Glucono-1,5-lactone 6-phosphate. beta-D-Glucose 6-phosphate + NADP+ <=> D-Glucono-1,5-lactone 6-phosphate + NADPH + H+ (R02736, EC 1.1.1.363, 1.1.1.49). Catalysed by glucose-6-phosphate 1-dehydrogenase: zwf (LBX01_15880).
Step 2: D-Glucono-1,5-lactone 6-phosphate => 6-Phospho-D-gluconate. Reaction R02035.
Step 3: 6-Phospho-D-gluconate => 2-Dehydro-3-deoxy-6-phospho-D-gluconate. 6-Phospho-D-gluconate <=> 2-Dehydro-3-deoxy-6-phospho-D-gluconate + H2O (R02036, EC 4.2.1.12). Catalysed by phosphogluconate dehydratase: edd (LBX01_15875).
Step 4: 2-Dehydro-3-deoxy-6-phospho-D-gluconate <=> D-Glyceraldehyde 3-phosphate + Pyruvate (R05605, EC 4.1.2.14). Catalysed by 2-dehydro-3-deoxyphosphogluconate aldolase / (4S)-4-hydroxy-2-oxoglutarate aldolase: eda (LBX01_15865).

## Pentose phosphate pathway (Pentose phosphate cycle) (module M00004, partly present)
Step 1: beta-D-Glucose 6-phosphate => D-Glucono-1,5-lactone 6-phosphate. Reaction R02736 (zwf), as in step 1 of module M00008. Alternatively: beta-D-Glucose 6-phosphate + NAD+ <=> D-Glucono-1,5-lactone 6-phosphate + NADH + H+ (R10907, EC 1.1.1.363). Catalysed by glucose-6-phosphate 1-dehydrogenase: zwf.
Step 2: D-Glucono-1,5-lactone 6-phosphate => 6-Phospho-D-gluconate. Reaction R02035.
Step 3: 6-Phospho-D-gluconate => D-Ribulose 5-phosphate. Reaction R01528 or R10221.
Step 4: D-Ribulose 5-phosphate <=> D-Xylulose 5-phosphate. Reaction R01529 (rpe), as in step 4 of module M00007.
Step 5: From the product of step 3: D-Ribulose 5-phosphate <=> D-Ribose 5-phosphate. Reaction R01056 (rpiB), as in step 5 of module M00007.
Step 6: D-Ribose 5-phosphate + D-Xylulose 5-phosphate <=> Sedoheptulose 7-phosphate + D-Glyceraldehyde 3-phosphate. Reaction R01641.
Step 7: Sedoheptulose 7-phosphate + D-Glyceraldehyde 3-phosphate <=> D-Erythrose 4-phosphate + D-Fructose 6-phosphate. Reaction R08575 (fsa), as in step 2 of module M00007.
Step 8: D-Erythrose 4-phosphate + D-Xylulose 5-phosphate <=> D-Fructose 6-phosphate + D-Glyceraldehyde 3-phosphate. Reaction R01067.
Step 9: D-Fructose 6-phosphate <=> alpha-D-Glucose 6-phosphate. alpha-D-Glucose 6-phosphate <=> D-Fructose 6-phosphate (R13199, EC 5.3.1.9). Catalysed by glucose-6-phosphate isomerase: pgi (LBX01_10660).
Step 10: alpha-D-Glucose 6-phosphate <=> beta-D-Glucose 6-phosphate (R02739, EC 5.3.1.9). Catalysed by glucose-6-phosphate isomerase: pgi.

## Further reactions
- D-Fructose 1,6-bisphosphate => D-Fructose 6-phosphate. D-Fructose 1,6-bisphosphate + H2O <=> D-Fructose 6-phosphate + Orthophosphate (R00762, EC 3.1.3.11). Catalysed by fructose-1,6-bisphosphatase II / sedoheptulose-1,7-bisphosphatase: glpX (LBX01_06135).
- alpha-D-Glucose 6-phosphate <=> beta-D-Fructose 6-phosphate (R02740, EC 5.3.1.9). Catalysed by glucose-6-phosphate isomerase: pgi.

## Modules complete in this genome
- Pentose phosphate pathway, non-oxidative phase, fructose-6P => ribose-5P (M00007)
- Entner-Doudoroff pathway, glucose-6P => glyceraldehyde-3P + pyruvate (M00008)
